One subsystem of iLB1025_tmp (combogenomics/SyntheticMicrobialLoop), a genome-scale metabolic model of an organism or community that the file does not name: 3 reactions and 6 genes.
The model file names no subsystems; reactions are grouped by the subsystem or pathway that their identifiers have in BiGG, VMH, KEGG or MetaCyc, so a group may be only a fragment of its pathway.

- D-Fructose 1,6-bisphosphate + H2O → D-Fructose 6-phosphate + Phosphate in the chloroplast. beta-D-Fructose 1,6-bisphosphate 1-phosphohydrolase, chloroplast (EC 3.1.3.11), encoded by 300804 or 311663.
- D-Fructose 6-phosphate + D-Glyceraldehyde 3-phosphate ⇌ D-Erythrose 4-phosphate + D-Xylulose 5-phosphate in the chloroplast. Transketolase 2, encoded by 303642.
- D-Fructose 1,6-bisphosphate ⇌ Dihydroxyacetone phosphate + D-Glyceraldehyde 3-phosphate in the chloroplast. Fructose-bisphosphate aldolase, chloroplast (EC 4.1.2.13), encoded by 307078 or 304098 or 309570.

Genes: 300804, 311663, 307078, 304098, 309570, 303642

Subsystem: Calvin-Benson cycle